Pathway: Biosynthesis of cofactors - Halalkalibacterium halodurans (part 2 of 2)
KEGG pathway bha01240
Organism: Halalkalibacterium halodurans (Prokaryotes > Bacteria > Bacilli > Halalkalibacterium)
The steps and any description are KEGG's general ones. This genome's genes are matched to them by orthology.

Lipoic acid biosynthesis, animals and bacteria, octanoyl-ACP => dihydrolipoyl-H => dihydrolipoyl-E2 (module M00883, complete in this genome):
Step 1: Octanoyl-[acp] => [Glycine cleavage system H]-N6-octanoyl-L-lysine. Octanoyl-[acp] + Glycine cleavage system H <=> [Glycine cleavage system H]-N6-octanoyl-L-lysine + Acyl-carrier protein (R12428, EC 2.3.1.181). Catalysed by lipoyl(octanoyl) transferase: BH2812.
Step 2: [Glycine cleavage system H]-N6-octanoyl-L-lysine => Dihydrolipoylprotein. [Glycine cleavage system H]-N6-octanoyl-L-lysine + [Fe-S] cluster scaffold protein carrying a [4Fe-4S]2+ cluster + 2 S-Adenosyl-L-methionine + 2 Reduced [2Fe-2S] ferredoxin + 8 H+ <=> Dihydrolipoylprotein + [Fe-S] cluster scaffold protein + 2 Hydrogen sulfide + 4 Fe2+ + 2 L-Methionine + 2 5'-Deoxyadenosine + 2 Oxidized [2Fe-2S] ferredoxin (R12424, EC 2.8.1.8). Catalysed by lipoyl synthase: BH3435.
Step 3: Dihydrolipoylprotein => Enzyme N6-(dihydrolipoyl)lysine. Dihydrolipoylprotein + Lipoyl-carrier protein E2 <=> Glycine cleavage system H + Enzyme N6-(dihydrolipoyl)lysine (R12432, EC 2.3.1.204). Catalysed by lipoyl-[GcvH]:protein N-lipoyltransferase: BH3822.

Heme biosynthesis, plants and bacteria, glutamate => heme (module M00121, partly present):
Step 1: L-Glutamate => L-Glutamyl-tRNA(Glu). tRNA(Glu) + L-Glutamate + ATP <=> L-Glutamyl-tRNA(Glu) + Diphosphate + AMP (R05578, EC 6.1.1.24). Catalysed by nondiscriminating glutamyl-tRNA synthetase: gltX (BH0109).
Step 2: L-Glutamyl-tRNA(Glu) => (S)-4-Amino-5-oxopentanoate. Reaction R04109 (hemA), as in step 1 of module M00926.
Step 3: (S)-4-Amino-5-oxopentanoate => 5-Aminolevulinate. Reaction R02272 (gsaB, BH2941, hemL), as in step 2 of module M00926.
Step 4: 5-Aminolevulinate => Porphobilinogen. Reaction R00036 (hemB), as in step 3 of module M00926.
Step 5: Porphobilinogen => Hydroxymethylbilane. Reaction R00084 (hemC), as in step 4 of module M00926.
Step 6: Hydroxymethylbilane => Uroporphyrinogen III. Reaction R03165 (BH2162, hemD, BH1495), as in step 5 of module M00926.
Step 7: Uroporphyrinogen III => Coproporphyrinogen III. Reaction R03197 (hemE), as in step 6 of module M00926.
Step 8: Coproporphyrinogen III => Protoporphyrinogen IX. Coproporphyrinogen III + 2 S-Adenosyl-L-methionine <=> Protoporphyrinogen IX + 2 CO2 + 2 L-Methionine + 2 5'-Deoxyadenosine (R06895, EC 1.3.98.3). Catalysed by oxygen-independent coproporphyrinogen III oxidase: BH1152.
Step 9: Protoporphyrinogen IX => Protoporphyrin. Protoporphyrinogen IX + 3 Oxygen <=> Protoporphyrin + 3 Hydrogen peroxide (R03222, EC 1.3.3.4). Catalysed by protoporphyrinogen/coproporphyrinogen III oxidase: hemY.
Step 10: Protoporphyrin => Heme. Protoporphyrin + Fe2+ <=> Heme + 2 H+ (R00310, EC 4.98.1.1). Catalysed by protoporphyrin/coproporphyrin ferrochelatase: hemH.

Siroheme biosynthesis, glutamyl-tRNA => siroheme (module M00846, partly present):
Step 1: L-Glutamyl-tRNA(Glu) => (S)-4-Amino-5-oxopentanoate. Reaction R04109 (hemA), as in step 1 of module M00926.
Step 2: (S)-4-Amino-5-oxopentanoate => 5-Aminolevulinate. Reaction R02272 (gsaB, BH2941, hemL), as in step 2 of module M00926.
Step 3: 5-Aminolevulinate => Porphobilinogen. Reaction R00036 (hemB), as in step 3 of module M00926.
Step 4: Porphobilinogen => Hydroxymethylbilane. Reaction R00084 (hemC), as in step 4 of module M00926.
Step 5: Hydroxymethylbilane => Uroporphyrinogen III. Reaction R03165 (BH2162, hemD, BH1495), as in step 5 of module M00926.
Step 6: Uroporphyrinogen III => Precorrin 2. 2 S-Adenosyl-L-methionine + Uroporphyrinogen III <=> 2 S-Adenosyl-L-homocysteine + Precorrin 2 (R03194, EC 2.1.1.107). Catalysed by uroporphyrinogen III methyltransferase / synthase: BH1495.
Step 7: Precorrin 2 => Sirohydrochlorin. Precorrin 2 + NAD+ <=> Sirohydrochlorin + NADH + H+ (R03947, EC 1.3.1.76). Catalysed by precorrin-2 dehydrogenase: BH1497.
Step 8: Sirohydrochlorin => Siroheme. Reaction R02864. No gene is listed for this step.

Thiamine biosynthesis, prokaryotes, AIR (+ DXP/glycine) => TMP/TPP (module M00895, partly present):
Step 1: Sulfur-carrier protein => Adenylyl-[sulfur-carrier protein]. Reaction R07459. No gene is listed for this step.
Step 2: Adenylyl-[sulfur-carrier protein] => Thiocarboxy-[sulfur-carrier protein]. [Enzyme]-S-sulfanylcysteine + Adenylyl-[sulfur-carrier protein] + Reduced acceptor <=> AMP + Thiocarboxy-[sulfur-carrier protein] + [Enzyme]-cysteine + Acceptor (R07461, EC 2.8.1.4). Catalysed by tRNA uracil 4-sulfurtransferase: BH3203.
Step 3: New starting compound: Glycine => Iminoglycine. Glycine + Oxygen <=> Iminoglycine + Hydrogen peroxide (R07463, EC 1.4.3.19). Catalysed by glycine oxidase: BH1434, BH2041.
Step 4: 1-Deoxy-D-xylulose 5-phosphate + Iminoglycine + Thiocarboxy-[sulfur-carrier protein] => 2-[(2R,5Z)-2-Carboxy-4-methylthiazol-5(2H)-ylidene]ethyl phosphate. 1-Deoxy-D-xylulose 5-phosphate + Iminoglycine + Thiocarboxy-[sulfur-carrier protein] <=> 2-[(2R,5Z)-2-Carboxy-4-methylthiazol-5(2H)-ylidene]ethyl phosphate + Sulfur-carrier protein + 2 H2O (R10247, EC 2.8.1.10). Catalysed by thiazole synthase: BH1433.
Step 5: 2-[(2R,5Z)-2-Carboxy-4-methylthiazol-5(2H)-ylidene]ethyl phosphate => 2-(2-Carboxy-4-methylthiazol-5-yl)ethyl phosphate. Reaction R09977. No gene is listed for this step.
Step 6: New starting compound: Aminoimidazole ribotide => 4-Amino-2-methyl-5-(phosphooxymethyl)pyrimidine. Aminoimidazole ribotide + S-Adenosyl-L-methionine <=> 4-Amino-2-methyl-5-(phosphooxymethyl)pyrimidine + 5'-Deoxyadenosine + L-Methionine + Formate + CO (R03472, EC 4.1.99.17). Catalysed by phosphomethylpyrimidine synthase: thiC (BH1933).
Step 7: 4-Amino-2-methyl-5-(phosphooxymethyl)pyrimidine => 4-Amino-5-hydroxymethyl-2-methylpyrimidine diphosphate. ATP + 4-Amino-2-methyl-5-(phosphooxymethyl)pyrimidine <=> ADP + 4-Amino-5-hydroxymethyl-2-methylpyrimidine diphosphate (R04509, EC 2.7.4.7). Catalysed by hydroxymethylpyrimidine/phosphomethylpyrimidine kinase: BH1435.
Step 8: 4-Amino-5-hydroxymethyl-2-methylpyrimidine diphosphate + 2-(2-Carboxy-4-methylthiazol-5-yl)ethyl phosphate => Thiamin monophosphate. 4-Amino-5-hydroxymethyl-2-methylpyrimidine diphosphate + 2-(2-Carboxy-4-methylthiazol-5-yl)ethyl phosphate <=> Thiamin monophosphate + Diphosphate + CO2 (R10712, EC 2.5.1.3). Catalysed by thiamine-phosphate pyrophosphorylase: BH1431.
Step 9: Thiamin monophosphate => Thiamin diphosphate. ATP + Thiamin monophosphate <=> ADP + Thiamin diphosphate (R00617, EC 2.7.4.16). Catalysed by thiamine-monophosphate kinase: BH0544.

De novo pyrimidine biosynthesis, glutamine (+ PRPP) => UMP (module M00051, partly present):
Step 1: L-Glutamine => Carbamoyl phosphate. 2 ATP + L-Glutamine + HCO3- + H2O <=> 2 ADP + Orthophosphate + L-Glutamate + Carbamoyl phosphate (R00575, EC 6.3.5.5). Catalysed by carbamoyl-phosphate synthase large subunit: pyrAB (BH2536), carB (BH2895); carbamoyl-phosphate synthase small subunit: pyrAA (BH2537), carA (BH2896).
Step 2: Carbamoyl phosphate => N-Carbamoyl-L-aspartate. Carbamoyl phosphate + L-Aspartate <=> Orthophosphate + N-Carbamoyl-L-aspartate (R01397, EC 2.1.3.2). Catalysed by aspartate carbamoyltransferase catalytic subunit: pyrB (BH2539).
Step 3: N-Carbamoyl-L-aspartate => (S)-Dihydroorotate. (S)-Dihydroorotate + H2O <=> N-Carbamoyl-L-aspartate (R01993, EC 3.5.2.3). Catalysed by dihydroorotase: pyrC (BH2538).
Step 4: (S)-Dihydroorotate => Orotate. (S)-Dihydroorotate + NAD+ <=> Orotate + H+ + NADH (R01869, EC 1.3.1.14). Catalysed by dihydroorotate dehydrogenase electron transfer subunit: pyrDII (BH2535); dihydroorotate dehydrogenase (NAD+) catalytic subunit: pyrD (BH2534).
Step 5: Orotate + 5-Phospho-alpha-D-ribose 1-diphosphate => Orotidine 5'-phosphate. Orotidine 5'-phosphate + Diphosphate <=> Orotate + 5-Phospho-alpha-D-ribose 1-diphosphate (R01870, EC 2.4.2.10). Catalysed by orotate phosphoribosyltransferase: pyrE (BH2532).
Step 6: Orotidine 5'-phosphate => UMP. Orotidine 5'-phosphate <=> UMP + CO2 (R00965, EC 4.1.1.23). Catalysed by orotidine-5'-phosphate decarboxylase: pyrF (BH2533).

Menaquinone biosynthesis, futalosine pathway (module M00930, partly present):
Step 1: Chorismate => 3-[(1-Carboxyvinyl)oxy]benzoate. Chorismate <=> 3-[(1-Carboxyvinyl)oxy]benzoate + H2O (R10666, EC 4.2.1.151). Catalysed by chorismate dehydratase: BH1652.
Step 2: 3-[(1-Carboxyvinyl)oxy]benzoate => 6-Amino-6-deoxyfutalosine. S-Adenosyl-L-methionine + 3-[(1-Carboxyvinyl)oxy]benzoate + H2O <=> 6-Amino-6-deoxyfutalosine + L-Methionine + HCO3- (R10667, EC 2.5.1.120). Catalysed by aminodeoxyfutalosine synthase: BH3411.
Step 3: 6-Amino-6-deoxyfutalosine => Futalosine. Reaction R10695. No gene is listed for this step.
Step 4: Futalosine => Dehypoxanthine futalosine. Futalosine + H2O <=> Dehypoxanthine futalosine + Hypoxanthine (R08587, EC 3.2.2.26). Catalysed by futalosine hydrolase: BH2690.
Step 5: Dehypoxanthine futalosine => Cyclic dehypoxanthine futalosine. Dehypoxanthine futalosine + S-Adenosyl-L-methionine <=> Cyclic dehypoxanthine futalosine + 5'-Deoxyadenosine + L-Methionine (R08588, EC 1.21.98.1). Catalysed by cyclic dehypoxanthinyl futalosine synthase: BH3143.
Step 6: Cyclic dehypoxanthine futalosine => 1,4-Dihydroxy-6-naphthoate. Cyclic dehypoxanthine futalosine <=> 1,4-Dihydroxy-6-naphthoate + Glycerone (R08589, EC 4.1.99.29). Catalysed by 5,8-dihydroxy-2-naphthoate synthase: BH2689.

C1-unit interconversion, prokaryotes (module M00140, partly present):
Step 1: Tetrahydrofolate => 5,10-Methylenetetrahydrofolate. 5,10-Methylenetetrahydrofolate + Glycine + H2O <=> Tetrahydrofolate + L-Serine (R00945, EC 2.1.2.1). Catalysed by glycine hydroxymethyltransferase: glyA (BH3765).
Step 2: 5,10-Methylenetetrahydrofolate <=> 5,10-Methenyltetrahydrofolate. 5,10-Methylenetetrahydrofolate + NADP+ <=> 5,10-Methenyltetrahydrofolate + NADPH (R01220, EC 1.5.1.5). Catalysed by methylenetetrahydrofolate dehydrogenase (NADP+) / methenyltetrahydrofolate cyclohydrolase: folD (BH2784).
Step 3: 5,10-Methenyltetrahydrofolate <=> 10-Formyltetrahydrofolate. 5,10-Methenyltetrahydrofolate + H2O <=> 10-Formyltetrahydrofolate + H+ (R01655, EC 3.5.4.9). Catalysed by methylenetetrahydrofolate dehydrogenase (NADP+) / methenyltetrahydrofolate cyclohydrolase: folD.
Step 4: 10-Formyltetrahydrofolate => Tetrahydrofolate. Reaction R00943. No gene is listed for this step.

Further reactions:
- Sirohydrochlorin => Cobalt-sirohydrochlorin. Sirohydrochlorin + Cobalt ion <=> Cobalt-sirohydrochlorin + 2 H+ (R05807, EC 4.99.1.3). Catalysed by sirohydrochlorin cobaltochelatase: BH1496.
- Cobyrinate => Cob(II)yrinate a,c diamide. Cobyrinate + 2 L-Glutamine + 2 ATP + 2 H2O <=> Cob(II)yrinate a,c diamide + 2 L-Glutamate + 2 ADP + 2 Orthophosphate (R05815, EC 6.3.5.11). Catalysed by cobyrinic acid a,c-diamide synthase: BH1898.
- Hydrogenobyrinate => Hydrogenobyrinate a,c diamide. Hydrogenobyrinate + 2 L-Glutamine + 2 ATP + 2 H2O <=> Hydrogenobyrinate a,c diamide + 2 Orthophosphate + 2 L-Glutamate + 2 ADP (R05224, EC 6.3.5.9). Catalysed by cobyrinic acid a,c-diamide synthase: BH1898.
- Demethylmenaquinol => Menaquinol. Demethylmenaquinol + S-Adenosyl-L-methionine <=> Menaquinol + S-Adenosyl-L-homocysteine (R09736, EC 2.1.1.163). Catalysed by demethylmenaquinone methyltransferase / 2-methoxy-6-polyprenyl-1,4-benzoquinol methylase: gerCB (BH1649).
- 4-Hydroxybenzoate + all-trans-Polyprenyl diphosphate => 4-Hydroxy-3-polyprenylbenzoate. all-trans-Polyprenyl diphosphate + 4-Hydroxybenzoate <=> 4-Hydroxy-3-polyprenylbenzoate + Diphosphate (R05000, EC 2.5.1.39). Catalysed by 4-hydroxybenzoate polyprenyltransferase: BH1650.
- 4-Hydroxy-3-polyprenylbenzoate => 2-Polyprenylphenol. 2-Polyprenylphenol + CO2 <=> 4-Hydroxy-3-polyprenylbenzoate (R04985, EC 4.1.1.98). Catalysed by 4-hydroxy-3-polyprenylbenzoate decarboxylase: BH3930; flavin prenyltransferase: BH1651.
- 2-Methoxy-6-all-trans-polyprenyl-1,4-benzoquinol => 5-Methoxy-2-methyl-3-(all-trans-polyprenyl)benzene-1,4-diol. S-Adenosyl-L-methionine + 2-Methoxy-6-all-trans-polyprenyl-1,4-benzoquinol <=> S-Adenosyl-L-homocysteine + 5-Methoxy-2-methyl-3-(all-trans-polyprenyl)benzene-1,4-diol (R09737, EC 2.1.1.201). Catalysed by demethylmenaquinone methyltransferase / 2-methoxy-6-polyprenyl-1,4-benzoquinol methylase: gerCB.
- D-Fructose 6-phosphate => D-Mannose 6-phosphate. D-Mannose 6-phosphate <=> D-Fructose 6-phosphate (R00772, EC 5.3.1.8). Catalysed by mannose-6-phosphate isomerase: BH3916.
- D-Mannose 1-phosphate => GDP-mannose. GTP + D-Mannose 1-phosphate <=> Diphosphate + GDP-mannose (R00885, EC 2.7.7.13). Catalysed by mannose-1-phosphate guanylyltransferase: mpg (BH1416).
- D-Glucose 1-phosphate => UDP-glucose. UTP + D-Glucose 1-phosphate <=> Diphosphate + UDP-glucose (R00289, EC 2.7.7.9). Catalysed by UTP--glucose-1-phosphate uridylyltransferase: BH2303, BH3652, gtaB (BH3717).
- UDP-glucose => UDP-glucuronate. UDP-glucose + H2O + 2 NAD+ <=> UDP-glucuronate + 2 NADH + 2 H+ (R00286, EC 1.1.1.22). Catalysed by UDPglucose 6-dehydrogenase: BH3708.
- 2-Oxo-3-hydroxy-4-phosphobutanoate <=> O-Phospho-4-hydroxy-L-threonine. O-Phospho-4-hydroxy-L-threonine + 2-Oxoglutarate <=> 2-Oxo-3-hydroxy-4-phosphobutanoate + L-Glutamate (R05085, EC 2.6.1.52). Catalysed by phosphoserine aminotransferase: serC (BH1188).
- Thiamin monophosphate => Thiamine. Thiamin monophosphate + H2O <=> Thiamine + Orthophosphate (R02135, EC 3.1.3.1). Catalysed by alkaline phosphatase: BH0874.
- 3-Aminopropanal => beta-Alanine. 3-Aminopropanal + NAD+ + H2O <=> beta-Alanine + NADH + H+ (R00904, EC 1.2.1.3). Catalysed by aldehyde dehydrogenase (NAD+): gbsA (BH0203), dhaS (BH0539), BH0865, BH2010.
- 8-Amino-7-(carboxyamino)nonanoate => Dethiobiotin. 8-Amino-7-(carboxyamino)nonanoate + ATP <=> Dethiobiotin + ADP + Orthophosphate (R12934, EC 6.3.3.3). Catalysed by dethiobiotin synthetase: BH0783.
- [Lipoyl-carrier protein E2]-N6-octanoyl-L-lysine => Enzyme N6-(dihydrolipoyl)lysine. [Lipoyl-carrier protein E2]-N6-octanoyl-L-lysine + [Fe-S] cluster scaffold protein carrying a [4Fe-4S]2+ cluster + 2 S-Adenosyl-L-methionine + 2 Reduced [2Fe-2S] ferredoxin + 8 H+ <=> Enzyme N6-(dihydrolipoyl)lysine + [Fe-S] cluster scaffold protein + 2 Hydrogen sulfide + 4 Fe2+ + 2 L-Methionine + 2 5'-Deoxyadenosine + 2 Oxidized [2Fe-2S] ferredoxin (R12423, EC 2.8.1.8). Catalysed by lipoyl synthase: BH3435.
- D-Ribose 5-phosphate + D-Glyceraldehyde 3-phosphate + L-Glutamine => Pyridoxal phosphate. D-Ribose 5-phosphate + D-Glyceraldehyde 3-phosphate + L-Glutamine <=> Pyridoxal phosphate + L-Glutamate + 3 H2O + Orthophosphate (R10089, EC 4.3.3.6). Catalysed by pyridoxal 5'-phosphate synthase pdxS subunit: BH0022; pyridoxal 5'-phosphate synthase pdxT subunit: BH0023.
- 4-Amino-4-deoxychorismate => 4-Aminobenzoate. 4-Amino-4-deoxychorismate <=> 4-Aminobenzoate + Pyruvate (R05553, EC 4.1.3.38). Catalysed by 4-amino-4-deoxychorismate lyase: pabC (BH0092).
- Phylloquinone => Phylloquinol. Phylloquinone + NADH + H+ <=> Phylloquinol + NAD+ (R03816, EC 1.6.5.2). Catalysed by NAD(P)H dehydrogenase (quinone): BH2748; NAD(P)H dehydrogenase (quinone): BH1010; NAD(P)H dehydrogenase (quinone): BH0305.
- Heme => Heme O. Heme + H2O + trans,trans-Farnesyl diphosphate <=> Heme O + Diphosphate (R07411, EC 2.5.1.141). Catalysed by heme o synthase: ctaB (BH2616).
- Heme O => Heme A. Heme O + H2O + 2 Acceptor <=> Heme A + 2 Reduced acceptor (R07412, EC 1.17.99.9). Catalysed by heme a synthase: ctaA (BH2617).
- GTP => 7,8-Dihydroneopterin 3'-triphosphate. GTP + H2O <=> 7,8-Dihydroneopterin 3'-triphosphate + Formate (R00424, EC 3.5.4.16). Catalysed by GTP cyclohydrolase IA: mtrA; GTP cyclohydrolase IB: BH0998.
- 7,8-Dihydroneopterin 3'-triphosphate => 6-Pyruvoyltetrahydropterin. 7,8-Dihydroneopterin 3'-triphosphate <=> 6-Pyruvoyltetrahydropterin + Triphosphate (R04286, EC 4.2.3.12). Catalysed by 6-pyruvoyltetrahydropterin/6-carboxytetrahydropterin synthase: BH2243.
- 4-Methyl-5-(2-phosphooxyethyl)thiazole + 4-Amino-5-hydroxymethyl-2-methylpyrimidine diphosphate => Thiamin monophosphate. 4-Amino-5-hydroxymethyl-2-methylpyrimidine diphosphate + 4-Methyl-5-(2-phosphooxyethyl)thiazole <=> Diphosphate + Thiamin monophosphate (R03223, EC 2.5.1.3). Catalysed by thiamine-phosphate pyrophosphorylase: BH1431.
- Menaquinone => Menaquinol. Menaquinone + H+ + NADH <=> Menaquinol + NAD+ (R02964, EC 1.6.5.2). Catalysed by NAD(P)H dehydrogenase (quinone): BH2748; NAD(P)H dehydrogenase (quinone): BH1010; NAD(P)H dehydrogenase (quinone): BH0305.
- NAD+ => NADP+. ATP + NAD+ <=> ADP + NADP+ (R00104, EC 2.7.1.23). Catalysed by NAD+ kinase: BH2848, BH3199.
- Dihydrofolate <=> Folate. Dihydrofolate + NAD+ <=> Folate + NADH + H+ (R02235, EC 1.5.1.3). Catalysed by dihydrofolate reductase: dfrA.
- Folate => Tetrahydrofolate. Tetrahydrofolate + 2 NAD+ <=> Folate + 2 NADH + 2 H+ (R00937, EC 1.5.1.3). Catalysed by dihydrofolate reductase: dfrA.
- Tetrahydrofolate <=> THF-L-glutamate. ATP + Tetrahydrofolate + L-Glutamate <=> ADP + Orthophosphate + THF-L-glutamate (R00942, EC 6.3.2.17). Catalysed by dihydrofolate synthase / folylpolyglutamate synthase: folC.
- Folate => Tetrahydrofolate. Tetrahydrofolate + 2 NADP+ <=> Folate + 2 NADPH + 2 H+ (R00940, EC 1.5.1.3). Catalysed by dihydrofolate reductase: dfrA.
- Dihydrofolate <=> Folate. Dihydrofolate + NADP+ <=> Folate + NADPH + H+ (R02236, EC 1.5.1.3). Catalysed by dihydrofolate reductase: dfrA.
- UDP-glucuronate <=> UDP-D-galacturonate (R01385, EC 5.1.3.6). Catalysed by UDP-glucuronate 4-epimerase: BH3709.
- Thiamine => 5-(2-Hydroxyethyl)-4-methylthiazole + 4-Amino-5-hydroxymethyl-2-methylpyrimidine. Thiamine + H2O <=> 4-Amino-5-hydroxymethyl-2-methylpyrimidine + 5-(2-Hydroxyethyl)-4-methylthiazole + H+ (R02133, EC 3.5.99.2). Catalysed by thiaminase (transcriptional activator TenA): tenA (BH2679).
- 4-Amino-5-hydroxymethyl-2-methylpyrimidine => 4-Amino-2-methyl-5-(phosphooxymethyl)pyrimidine. ATP + 4-Amino-5-hydroxymethyl-2-methylpyrimidine <=> ADP + 4-Amino-2-methyl-5-(phosphooxymethyl)pyrimidine (R03471, EC 2.7.1.49). Catalysed by hydroxymethylpyrimidine/phosphomethylpyrimidine kinase: BH1435.
- 5-(2-Hydroxyethyl)-4-methylthiazole => 4-Methyl-5-(2-phosphooxyethyl)thiazole. ATP + 5-(2-Hydroxyethyl)-4-methylthiazole <=> ADP + 4-Methyl-5-(2-phosphooxyethyl)thiazole (R04448, EC 2.7.1.50). Catalysed by hydroxyethylthiazole kinase: thiK (BH3349).
- Enzyme N6-(dihydrolipoyl)lysine <=> Enzyme N6-(lipoyl)lysine. Enzyme N6-(dihydrolipoyl)lysine + NAD+ <=> Enzyme N6-(lipoyl)lysine + NADH + H+ (R07618, EC 1.8.1.4). Catalysed by dihydrolipoyl dehydrogenase: BH0216, BH0779, acoL (BH1825), pdhD (BH2652), BH2764.
- L-Methionine => S-Adenosyl-L-methionine. Orthophosphate + Diphosphate + S-Adenosyl-L-methionine <=> ATP + L-Methionine + H2O (R00177, EC 2.5.1.6). Catalysed by S-adenosylmethionine synthetase: metK (BH3300).
- Nicotinate => Nicotinate D-ribonucleotide. Nicotinate D-ribonucleotide + Diphosphate + ADP + Orthophosphate <=> Nicotinate + 5-Phospho-alpha-D-ribose 1-diphosphate + ATP + H2O + H+ (R01724, EC 6.3.4.21). Catalysed by nicotinate phosphoribosyltransferase: BH3249.
- Cob(I)alamin => Cobamide coenzyme. ATP + Cob(I)alamin <=> Triphosphate + Cobamide coenzyme (R01492, EC 2.5.1.17). Catalysed by cob(I)alamin adenosyltransferase: BH1595.
- L-Cysteine => [Enzyme]-S-sulfanylcysteine. [Enzyme]-cysteine + L-Cysteine <=> [Enzyme]-S-sulfanylcysteine + L-Alanine (R07460, EC 2.8.1.7). Catalysed by cysteine desulfurase: nifS (BH1217), BH1260, nifZ (BH3204).
- Octanoic acid => [Lipoyl-carrier protein E2]-N6-octanoyl-L-lysine. ATP + Octanoic acid + Lipoyl-carrier protein E2 <=> [Lipoyl-carrier protein E2]-N6-octanoyl-L-lysine + AMP + Diphosphate (R12429, EC 6.3.1.20). Catalysed by lipoate---protein ligase: lplA (BH0683).
- 7,8-Dihydrobiopterin => Tetrahydrobiopterin. Tetrahydrobiopterin + NADP+ <=> 7,8-Dihydrobiopterin + NADPH + H+ (R11765, EC 1.5.1.3). Catalysed by dihydrofolate reductase: dfrA.
- THF-polyglutamate <=> THF-polyglutamate. ATP + THF-polyglutamate(n) + L-Glutamate <=> ADP + Orthophosphate + THF-polyglutamate(n+1) (R04241, EC 6.3.2.17). Catalysed by dihydrofolate synthase / folylpolyglutamate synthase: folC.

Modules complete in this genome:
- Riboflavin biosynthesis, plants and bacteria, GTP => riboflavin/FMN/FAD (M00125)
- Tetrahydrofolate biosynthesis, GTP => THF (M00126)
- Adenine ribonucleotide biosynthesis, IMP => ADP,ATP (M00049)
- Pyrimidine ribonucleotide biosynthesis, UMP => UDP/UTP,CDP/CTP (M00052)
- NAD biosynthesis, aspartate => quinolinate => NAD (M00115)
- Pantothenate biosynthesis, valine/L-aspartate => pantothenate (M00119)
- Coenzyme A biosynthesis, pantothenate => CoA (M00120)
- Cobalamin biosynthesis, cobyrinate a,c-diamide => cobalamin (M00122)
- Biotin biosynthesis, pimeloyl-ACP/CoA => biotin (M00123)
- Pimeloyl-ACP biosynthesis, BioC-BioH pathway, malonyl-ACP => pimeloyl-ACP (M00572)
- Lipoic acid biosynthesis, animals and bacteria, octanoyl-ACP => dihydrolipoyl-H => dihydrolipoyl-E2 (M00883)
- Molybdenum cofactor biosynthesis, GTP => molybdenum cofactor (M00880)
- Heme biosynthesis, bacteria, glutamyl-tRNA => coproporphyrin III => heme (M00926)
- Pyridoxal phosphate biosynthesis, R5P + glyceraldehyde-3P + glutamine => pyridoxal-P (M00916)
